Cardiolipin Biosynthesis CL(18:0/18:0/18:0/20:0) (SMP0084382, PW085400)

Organism: Caenorhabditis elegans
Category: Metabolic

Description:
Cardiolipin (CL) is an important component of the inner mitochondrial membrane where it constitutes about 20% of the total lipid composition. It is essential for the optimal function of numerous enzymes that are involved in mitochondrial energy metabolism (Wikipedia). Cardiolipin biosynthesis occurs mainly in the mitochondria, but there also exists an alternative synthesis route for CDP-diacylglycerol that takes place in the endoplasmic reticulum. This second route may supplement this pathway. All membrane-localized enzymes are coloured dark green in the image. First, dihydroxyacetone phosphate (or glycerone phosphate) from glycolysis is used by the cytosolic enzyme glycerol-3-phosphate dehydrogenase [NAD(+)] to synthesize sn-glycerol 3-phosphate. Second, the mitochondrial outer membrane enzyme glycerol-3-phosphate acyltransferase esterifies an acyl-group to the sn-1 position of sn-glycerol 3-phosphate to form 1-acyl-sn-glycerol 3-phosphate (lysophosphatidic acid or LPA). Third, the enzyme 1-acyl-sn-glycerol-3-phosphate acyltransferase converts LPA into phosphatidic acid (PA or 1,2-diacyl-sn-glycerol 3-phosphate) by esterifying an acyl-group to the sn-2 position of the glycerol backbone. PA is then transferred to the inner mitochondrial membrane to continue cardiolipin synthesis. Fourth, magnesium-dependent phosphatidate cytidylyltransferase catalyzes the conversion of PA into CDP-diacylglycerol. Fifth, CDP-diacylglycerol--glycerol-3-phosphate 3-phosphatidyltransferase synthesizes phosphatidylglycerophosphate (PGP). Sixth, phosphatidylglycerophosphatase and protein-tyrosine phosphatase dephosphorylates PGP to form phosphatidylglycerol (PG). Last, cardiolipin synthase catalyzes the synthesis of cardiolipin by transferring a phosphatidyl group from a second CDP-diacylglycerol to PG.

Reactions:
1. NADH + Dihydroxyacetone phosphate + Hydrogen Ion => NAD + Glycerol 3-phosphate; catalyst: Glycerol-3-phosphate dehydrogenase [NAD(+)], cytoplasmic (gpdh-2)
2. Stearoyl-CoA + Glycerol 3-phosphate => Coenzyme A + LPA(18:0/0:0); catalyst: Probable glycerol-3-phosphate acyltransferase, mitochondrial (acl-6)
3. Stearoyl-CoA + LPA(18:0/0:0) => Coenzyme A + PA(18:0/18:0); catalyst: Putative 1-acyl-sn-glycerol-3-phosphate acyltransferase acl-1 (acl-1)
4. Transport: PA(18:0/18:0) [Mitochondrial Outer Membrane] => PA(18:0/18:0) [Mitochondrial Inner Membrane]
5. Cytidine triphosphate + PA(18:0/18:0) => Pyrophosphate + CDP-DG(18:0/18:0); catalyst: Phosphatidate cytidylyltransferase (cdgs-1); EC 2.7.7.41
6. CDP-DG(18:0/18:0) + Glycerol 3-phosphate => Cytidine monophosphate + PGP(18:0/18:0); catalyst: CDP-diacylglycerol--glycerol-3-phosphate 3-phosphatidyltransferase (pgs-1); EC 2.7.8.5
7. Water + PGP(18:0/18:0) => PG(18:0/18:0) + Phosphate; catalyst: Uncharacterized protein (F13D11.3)
8. PG(18:0/18:0) + CDP-DG(18:0/20:0) => Cytidine monophosphate + CL(18:0/18:0/18:0/20:0); catalyst: Probable cardiolipin synthase (CMP-forming) (crls-1)

Linked pathways:
Glycolysis via Dihydroxyacetone phosphate

Proteins:
Probable glycerol-3-phosphate dehydrogenase 2 (gpdh-2, P34517); Probable cardiolipin synthase (CMP-forming) (crls-1, O01916); Uncharacterized protein (F13D11.3, Q19388); CDP-diacylglycerol--glycerol-3-phosphate 3-phosphatidyltransferase (pgs-1, Q9BL79); Phosphatidate cytidylyltransferase (cdgs-1, P53439); Putative 1-acyl-sn-glycerol-3-phosphate acyltransferase acl-1 (acl-1, Q93841); Probable glycerol-3-phosphate acyltransferase, mitochondrial (acl-6, Q22949)

Metabolites:
CDP-DG(18:0/18:0); CDP-DG(18:0/20:0); CL(18:0/18:0/18:0/20:0); Coenzyme A; Cytidine monophosphate; Cytidine triphosphate; Dihydroxyacetone phosphate; Glycerol 3-phosphate; Hydrogen Ion; LPA(18:0/0:0); NAD; NADH; PA(18:0/18:0); PG(18:0/18:0); PGP(18:0/18:0); Phosphate; Pyrophosphate; Stearoyl-CoA; Water